1287308.0 (lanl/friendlyNets): Pentose phosphate pathway
Organism: Mesorhizobium sp. LSHC440B00
22 reactions and 30 genes.
The model file names no subsystems; reactions are grouped by the subsystem or pathway that their identifiers have in BiGG, VMH, KEGG or MetaCyc, so a group may be only a fragment of its pathway.

reaction | equation | compartment | EC | gene rule | PMID
ATP:D-ribose 5-phosphotransferase | ATP + D-Ribose -> ADP + H+ + ribose-5-phosphate | cytosol | 2.7.1.15 | ESX24219.1 or ESX31531.1 or ESX24450.1 or ESX31759.1 or ESX32345.1 | -
D-ribose-5-phosphate aldose-ketose-isomerase | ribose-5-phosphate <-> D-Ribulose5-phosphate | cytosol | 5.3.1.6 | ESX27495.1 | -
D-Ribulose-5-phosphate 3-epimerase | D-Ribulose5-phosphate <-> D-Xylulose5-phosphate | cytosol | 5.1.3.1 | ESX28974.1 or ESX30584.1 | -
Sedoheptulose-7-phosphate:D-glyceraldehyde-3-phosphate glycolaldehyde transferase | Glyceraldehyde3-phosphate + Sedoheptulose7-phosphate <-> ribose-5-phosphate + D-Xylulose5-phosphate | cytosol | 2.2.1.1 | ESX25555.1 | -
ATP:D-ribose-5-phosphate diphosphotransferase | ATP + ribose-5-phosphate <-> AMP + H+ + PRPP | cytosol | 2.7.6.1 | ESX32210.1 | -
D-Ribose 1,5-phosphomutase | Ribose 1-phosphate <-> ribose-5-phosphate | cytosol | 5.4.2.2, 5.4.2.7 | ESX28380.1 | -
ATP:(R)-glycerate 2-phosphotransferase | ATP + Glycerate -> ADP + H+ + 2-Phospho-D-glycerate | cytosol | 2.7.1.-, 2.7.1.165, 2.7.1.31 | ESX30519.1 | -
ATP:ribose-1,5-bisphosphate phosphotransferase | Ribose 1,5-bisphosphate + ATP -> ADP + H+ + PRPP | cytosol | 2.7.4.23 | ESX30358.1 | -
6-Phospho-D-glucono-1,5-lactone lactonohydrolase | 6-phospho-D-glucono-1-5-lactone + H2O -> H+ + 6-Phospho-D-gluconate | cytosol | 3.1.1.31 | ESX29299.1 | -
6-Phospho-D-gluconate hydro-lyase(2-dehydro-3-deoxy-6-phospho-D-gluconate-forming) | 6-Phospho-D-gluconate -> H2O + 2-Keto-3-deoxy-6-phosphogluconate | cytosol | 4.2.1.12 | ESX29300.1 | -
2-dehydro-3-deoxy-D-gluconate-6-phosphate D-glyceraldehyde-3-phosphate-lyase | 2-Keto-3-deoxy-6-phosphogluconate <-> Pyruvate + Glyceraldehyde3-phosphate | cytosol | 4.1.2.-, 4.1.2.14 | ESX31992.1 | -
sedoheptulose-7-phosphate:D-glyceraldehyde-3-phosphate glyceronetransferase | Glyceraldehyde3-phosphate + Sedoheptulose7-phosphate <-> D-fructose-6-phosphate + D-Erythrose4-phosphate | cytosol | 2.2.1.2 | ESX27987.1 | -
2-deoxy-D-ribose-5-phosphate acetaldehyde-lyase (D-glyceraldehyde-3-phosphate-forming) | deoxyribose-5-phosphate <-> Acetaldehyde + Glyceraldehyde3-phosphate | cytosol | 4.1.2.4 | ESX30458.1 | -
TRANSALDOL-RXN | Glyceraldehyde3-phosphate + Sedoheptulose7-phosphate -> D-Erythrose4-phosphate + 6-O-phosphonato-beta-D-fructofuranose | cytosol | 2.2.1.2 | - | -
6-Phospho-D-gluconate:NADP+ 2-oxidoreductase (decarboxylating) | NADP + 6-Phospho-D-gluconate -> NADPH + CO2 + D-Ribulose5-phosphate | cytosol | 1.1.1.351, 1.1.1.44 | ESX22276.1 or ESX31695.1 | -
6-Phospho-D-gluconate hydro-lyase(2-dehydro-3-deoxy-6-phospho-D-gluconate-forming) | 6-Phospho-D-gluconate -> H2O + 2-Dehydro-3-deoxy-D-galactonate 6-phosphate | cytosol | 4.2.1.12 | ESX29300.1 | -
2-Deoxy-D-ribose 1-phosphate 1,5-phosphomutase | deoxyribose-1-phosphate <-> deoxyribose-5-phosphate | cytosol | 5.4.2.7 | ESX28380.1 | -
Deoxyribokinase | ADP + H+ + deoxyribose-5-phosphate <-> Thyminose + ATP | cytosol | 2.7.1.15 | ESX24219.1 or ESX31531.1 or ESX24450.1 or ESX31759.1 or ESX32345.1 | -
D-Glucono-1,5-lactone lactonohydrolase | Gluconolactone + H2O -> H+ + GLCN | cytosol | 3.1.1.17 | ESX23601.1 or ESX25281.1 or ESX25282.1 or ESX21258.1 | -
D-gluconate hydro-lyase (2-dehydro-3-deoxy-D-gluconate-forming) | GLCN -> 2-keto-3-deoxygluconate + H2O | cytosol | 4.2.1.140, 4.2.1.39 | ESX32510.1 or ESX32507.1 or ESX32249.1 or ESX32508.1 | -
ATP:2-dehydro-3-deoxy-D-gluconate 6-phosphotransferase | ATP + 2-keto-3-deoxygluconate -> ADP + H+ + 2-Keto-3-deoxy-6-phosphogluconate | cytosol | 2.7.1.178, 2.7.1.45 | ESX29775.1 | -
ATP:D-Gluconate 6-phosphotransferase | ATP + GLCN -> ADP + H+ + 6-Phospho-D-gluconate | cytosol | 2.7.1.12 | ESX32618.1 | -